Riboflavin metabolism in Synechococcus sp. (strain ATCC 27144 / PCC 6301 / SAUG 1402/1)
Subsystem of Path2Models BMID000000140495, a genome-scale metabolic model of Synechococcus sp. (strain ATCC 27144 / PCC 6301 / SAUG 1402/1). It holds 10 reactions and 10 genes.
The model assigns no subsystems; reactions are grouped by the KEGG pathway of their KEGG reaction, so a group may be only a fragment of its pathway. Arrows are two-way because the pipeline did not curate directions.

reaction | equation | compartment | EC | gene rule | PMID
MNXR55426_i: ATP:FMN adenylyltransferase | H(+) + ATP + flavin mononucleotide <-> diphosphate(3-) + FAD | intracellular | 2.7.7.2 | syc1028_d or MetaCyc_GCDQ_1052_MONOMER | -
MNXR2835_i: GTP 7,8-8,9-dihydrolase (diphosphate-forming) | 3 H2O + GTP <-> 2 H(+) + diphosphate(3-) + formate + 2,5-diamino-4-hydroxy-6-(5-phosphonatoribosylamino)pyrimidine(3-) | intracellular | 3.5.4.25 | syc0124_d or MetaCyc_GCDQ_128_MONOMER | -
MNXR1583_i: 2,5-Diamino-6-hydroxy-4-(5-phosphoribosylamino)-pyrimidine 2-aminohydrolase | H(+) + H2O + 2,5-diamino-4-hydroxy-6-(5-phosphonatoribosylamino)pyrimidine(3-) <-> NH4(+) + 5-amino-6-(5-phospho-D-ribosylamino)uracil | intracellular | 3.5.4.26 | syc1308_d or MetaCyc_GCDQ_1337_MONOMER | -
MNXR745_i: 5-amino-6-(5-phosphoribitylamino)uracil:NADP+ 1'-oxidoreductase | H(+) + 5-amino-6-(5-phospho-D-ribosylamino)uracil + NADPH <-> 5-amino-6-(5-phospho-D-ribitylamino)uracil + NADP(+) | intracellular | 1.1.1.193 | syc1308_d or MetaCyc_GCDQ_1337_MONOMER | -
MNXR4352_i: R07280 | 5-amino-6-(D-ribitylamino)uracil + phosphate <-> 5-amino-6-(5-phospho-D-ribitylamino)uracil + H2O | intracellular | 3.1.3.- | - | -
MNXR55201_i: D-ribulose 5-phosphate formate-lyase (L-3,4-dihydroxybutan-2-one 4-phosphate-forming) | H(+) + 1-deoxy-L-glycero-tetrulose 4-phosphate + formate <-> D-ribulose 5-phosphate(2-) | intracellular | 4.1.99.12 | syc0124_d or MetaCyc_GCDQ_128_MONOMER | -
MNXR55877_i: ATP:riboflavin 5'-phosphotransferase | H(+) + flavin mononucleotide + ADP <-> riboflavin + ATP | intracellular | 2.7.1.26 | syc1028_d or MetaCyc_GCDQ_1052_MONOMER | -
MNXR4584_i: 6,7-Dimethyl-8-(1-D-ribityl)lumazine:6,7-dimethyl-8-(1-D-ribityl)lumazine 2,3-butanediyltransferase | H(+) + riboflavin + 5-amino-6-(D-ribitylamino)uracil <-> H(+) + 2 6,7-dimethyl-8-(1-D-ribityl)lumazine | intracellular | 2.5.1.9 | syc0082_c or MetaCyc_GCDQ_84_MONOMER | -
MNXR55878_i: 5-amino-6-(D-ribitylamino)uracil butanedionetransferase | H(+) + 6,7-dimethyl-8-(1-D-ribityl)lumazine + 2 H2O + phosphate <-> H(+) + 1-deoxy-L-glycero-tetrulose 4-phosphate + 5-amino-6-(D-ribitylamino)uracil | intracellular | 2.5.1.78, 2.5.1.9 | syc1854_d or MetaCyc_GCDQ_1905_MONOMER | -
MNXR57281_i: CTP:riboflavin 5'-phosphotransferase | H(+) + CDP + flavin mononucleotide <-> riboflavin + CTP(3-) | intracellular | 2.7.1.161 | syc1028_d | -

Genes: syc0124_d, MetaCyc_GCDQ_128_MONOMER, syc1028_d, MetaCyc_GCDQ_1052_MONOMER, syc1308_d, MetaCyc_GCDQ_1337_MONOMER, syc1854_d, MetaCyc_GCDQ_1905_MONOMER, syc0082_c, MetaCyc_GCDQ_84_MONOMER